One subsystem of KBase model GCF_000166415.1, a genome-scale metabolic model of Halanaerobium hydrogeniformans: 6 reactions and 13 genes.
The model file names no subsystems; reactions are grouped by the subsystem or pathway that their identifiers have in BiGG, VMH, KEGG or MetaCyc, so a group may be only a fragment of its pathway.

reaction | equation | compartment | EC | gene rule | PMID
ATP:D-fructose-1-phosphate 6-phosphotransferase | ATP + D-fructose-1-phosphate ⇌ ADP + H+ + D-fructose-1,6-bisphosphate | cytosol | 2.7.1.56 | HALSA_RS07630 and HALSA_RS02085 and HALSA_RS05915 and HALSA_RS00125 | -
rxn02313 | NADPH + H+ + L-Sorbose 1P ⇌ NADP + Sorbitol 6-phosphate | cytosol | 1.1.1.- | HALSA_RS03445 and HALSA_RS05920 | -
D-sorbitol-6-phosphate:NAD 2-oxidoreductase | NAD + Sorbitol 6-phosphate ⇌ NADH + H+ + D-fructose-6-phosphate | cytosol | 1.1.1.140 | HALSA_RS11760 | -
D-Fructose 1-phosphate D-glyceraldehyde-3-phosphate-lyase | D-fructose-1-phosphate ⇌ Glycerone-phosphate + D-Glyceraldehyde | cytosol | 4.1.2.13 | HALSA_RS01965 and HALSA_RS03440 | -
D-Mannose 6-phosphate 1,6-phosphomutase | D-mannose-6-phosphate ⇌ D-Mannose1-phosphate | cytosol | 5.4.2.8 | HALSA_RS05850 and HALSA_RS04925 | -
GDP:D-mannose-1-phosphate guanylyltransferase | GDP + D-Mannose1-phosphate ⇌ Phosphate + GDP-mannose | cytosol | 2.7.7.22 | HALSA_RS02965 and HALSA_RS03330 | -

Subsystem: Fructose and mannose metabolism